One subsystem of KBase model GCF_001499655.1, a genome-scale metabolic model of Candidatus Protochlamydia naegleriophila: 5 reactions and 4 genes.
The model file names no subsystems; reactions are grouped by the subsystem or pathway that their identifiers have in BiGG, VMH, KEGG or MetaCyc, so a group may be only a fragment of its pathway.

- NADP + 5-10-Methylenetetrahydrofolate <-> NADPH + 5-10-Methenyltetrahydrofolate in the cytosol. 5,10-methylenetetrahydrofolate:NADP+ oxidoreductase (EC 1.5.1.5), encoded by PNK_RS04615. KEGG R01220.
- H2O + 5-10-Methenyltetrahydrofolate <-> H+ + 10-Formyltetrahydrofolate in the cytosol. 5,10-Methenyltetrahydrofolate 5-hydrolase(decyclizing) (EC 3.5.4.9), encoded by PNK_RS04615. KEGG R01655.
- NADP + Tetrahydrofolate <-> NADPH + H+ + Dihydrofolate in the cytosol. 5,6,7,8-Tetrahydrofolate:NADP+ oxidoreductase (EC 1.5.1.3), encoded by PNK_RS03495 or (PNK_RS05260 and PNK_RS12705). KEGG R00939.
- NADP + Dihydrofolate <-> NADPH + H+ + Folate in the cytosol. Dihydrofolate:NADP+ oxidoreductase (EC 1.5.1.3), encoded by PNK_RS03495 or (PNK_RS05260 and PNK_RS12705). KEGG R02236.
- NADH + H+ + 5-10-Methylenetetrahydrofolate -> NAD + 5-Methyltetrahydrofolate in the cytosol. 5-methyltetrahydrofolate:NAD+ oxidoreductase (EC 1.5.1.20), no gene assigned. KEGG R07168.

Subsystem: One carbon pool by folate